One subsystem of Flavobacterium johnsonia johnsoniae UW101 SEED model (ModelSEED/ProjectNotebooks), a genome-scale metabolic model of an organism or community that the file does not name: 3 reactions and 3 genes.

- L-Rhamnose <-> L-Rhamnulose in the cytosol. L-Rhamnose ketol-isomerase (EC 5.3.1.14), encoded by peg.4184.
- ATP + L-Rhamnulose <-> ADP + L-Rhamnulose 1-phosphate in the cytosol. ATP:L-rhamnulose 1-phosphotransferase (EC 2.7.1.5), encoded by peg.4183.
- L-Rhamnulose 1-phosphate <-> Glycerone-phosphate + L-Lactaldehyde in the cytosol. L-Rhamnulose-1-phosphate lactaldehyde-lyase (EC 4.1.2.19), encoded by peg.4185.

Subsystem: L-rhamnose utilization